# One carbon pool by folate - Burkholderia mallei SAVP1
KEGG pathway bmv00670
Organism: Burkholderia mallei SAVP1 (Prokaryotes > Bacteria > Betaproteobacteria > Burkholderia)
Projected from a reference pathway through KEGG orthologs, so not all of it need apply to this organism.
Class: Metabolism > Metabolism of cofactors and vitamins

C1-unit interconversion, prokaryotes (module M00140, partly present):
1) Tetrahydrofolate <=> 5,10-Methylenetetrahydrofolate. 5,10-Methylenetetrahydrofolate + Glycine + H2O <=> Tetrahydrofolate + L-Serine (R00945, EC 2.1.2.1). Catalysed by glycine hydroxymethyltransferase: glyA-2 (BMASAVP1_0710), glyA-1 (BMASAVP1_A0834).
2) 5,10-Methylenetetrahydrofolate <=> 5,10-Methenyltetrahydrofolate. 5,10-Methylenetetrahydrofolate + NADP+ <=> 5,10-Methenyltetrahydrofolate + NADPH (R01220, EC 1.5.1.5). Catalysed by methylenetetrahydrofolate dehydrogenase (NADP+) / methenyltetrahydrofolate cyclohydrolase: folD (BMASAVP1_A2234).
3) 5,10-Methenyltetrahydrofolate <=> 10-Formyltetrahydrofolate. 5,10-Methenyltetrahydrofolate + H2O <=> 10-Formyltetrahydrofolate + H+ (R01655, EC 3.5.4.9). Catalysed by methylenetetrahydrofolate dehydrogenase (NADP+) / methenyltetrahydrofolate cyclohydrolase: folD.
4) 10-Formyltetrahydrofolate <=> Tetrahydrofolate. Reaction R00943. No gene is listed for this step.

Further reactions:
  5-Methyltetrahydrofolate <=> Tetrahydrofolate. 5-Methyltetrahydrofolate + L-Homocysteine <=> Tetrahydrofolate + L-Methionine (R00946, EC 2.1.1.13). Catalysed by 5-methyltetrahydrofolate--homocysteine methyltransferase: metH-1 (BMASAVP1_A0249), metH-2 (BMASAVP1_A0250).
  Tetrahydrofolate <=> 5,10-Methylenetetrahydrofolate. [Protein]-S8-aminomethyldihydrolipoyllysine + Tetrahydrofolate <=> Dihydrolipoylprotein + 5,10-Methylenetetrahydrofolate + Ammonia (R04125, EC 2.1.2.10). Catalysed by glycine cleavage system T protein (aminomethyltransferase): gcvT (BMASAVP1_A3309).
  5,10-Methylenetetrahydrofolate <=> Dihydrofolate. dUMP + 5,10-Methylenetetrahydrofolate <=> Dihydrofolate + dTMP (R02101, EC 2.1.1.45). Catalysed by thymidylate synthase: thyA (BMASAVP1_A2523).
  Dihydrofolate <=> Tetrahydrofolate. Tetrahydrofolate + NAD+ <=> Dihydrofolate + NADH + H+ (R00936, EC 1.5.1.3). Catalysed by dihydrofolate reductase: folA (BMASAVP1_A2530).
  Dihydrofolate <=> Tetrahydrofolate. Tetrahydrofolate + NADP+ <=> Dihydrofolate + NADPH + H+ (R00939, EC 1.5.1.3). Catalysed by dihydrofolate reductase: folA.
  5,10-Methylenetetrahydrofolate => 5-Methyltetrahydrofolate. 5-Methyltetrahydrofolate + NAD+ <=> 5,10-Methylenetetrahydrofolate + NADH + H+ (R07168, EC 1.5.1.54). Catalysed by methylenetetrahydrofolate reductase (NADH): metF (BMASAVP1_A3415).
  5,10-Methenyltetrahydrofolate => Folinic acid. Folinic acid <=> 5,10-Methenyltetrahydrofolate + H2O (R02300, EC 2.1.2.10). Catalysed by glycine cleavage system T protein (aminomethyltransferase): gcvT.
  Folinic acid => 5,10-Methenyltetrahydrofolate. ATP + Folinic acid + H+ <=> ADP + Orthophosphate + 5,10-Methenyltetrahydrofolate (R02301, EC 6.3.3.2). Catalysed by 5-formyltetrahydrofolate cyclo-ligase: BMASAVP1_A2983.
  5,10-Methenyltetrahydrofolate => Tetrahydrofolate. 5'-Phosphoribosylglycinamide + 5,10-Methenyltetrahydrofolate + H2O <=> 5'-Phosphoribosyl-N-formylglycinamide + Tetrahydrofolate (R04326, EC 2.1.2.2). Catalysed by phosphoribosylglycinamide formyltransferase 1: purN (BMASAVP1_A2656).
  10-Formyltetrahydrofolate => Tetrahydrofolate. 10-Formyltetrahydrofolate + H2O <=> Formate + Tetrahydrofolate (R00944, EC 3.5.1.10). Catalysed by formyltetrahydrofolate deformylase: purU-2 (BMASAVP1_0699), purU-1 (BMASAVP1_A0066).
  10-Formyltetrahydrofolate => Tetrahydrofolate. L-Methionyl-tRNA + 10-Formyltetrahydrofolate <=> Tetrahydrofolate + N-Formylmethionyl-tRNA (R03940, EC 2.1.2.9). Catalysed by methionyl-tRNA formyltransferase: fmt (BMASAVP1_A2805), BMASAVP1_A1882.
  10-Formyltetrahydrofolate <=> Tetrahydrofolate. 10-Formyltetrahydrofolate + 5'-Phosphoribosylglycinamide <=> Tetrahydrofolate + 5'-Phosphoribosyl-N-formylglycinamide (R04325, EC 2.1.2.2). Catalysed by phosphoribosylglycinamide formyltransferase 1: purN.
  10-Formyltetrahydrofolate <=> Tetrahydrofolate. 10-Formyltetrahydrofolate + 1-(5'-Phosphoribosyl)-5-amino-4-imidazolecarboxamide <=> Tetrahydrofolate + 1-(5'-Phosphoribosyl)-5-formamido-4-imidazolecarboxamide (R04560, EC 2.1.2.3). Catalysed by phosphoribosylaminoimidazolecarboxamide formyltransferase / IMP cyclohydrolase: purH (BMASAVP1_A0269).
  Folate => Tetrahydrofolate. Tetrahydrofolate + 2 NAD+ <=> Folate + 2 NADH + 2 H+ (R00937, EC 1.5.1.3). Catalysed by dihydrofolate reductase: folA.
  Folate => Tetrahydrofolate. Tetrahydrofolate + 2 NADP+ <=> Folate + 2 NADPH + 2 H+ (R00940, EC 1.5.1.3). Catalysed by dihydrofolate reductase: folA.
  Folate <=> Dihydrofolate. Dihydrofolate + NAD+ <=> Folate + NADH + H+ (R02235, EC 1.5.1.3). Catalysed by dihydrofolate reductase: folA.
  Folate <=> Dihydrofolate. Dihydrofolate + NADP+ <=> Folate + NADPH + H+ (R02236, EC 1.5.1.3). Catalysed by dihydrofolate reductase: folA.

Modules complete in this genome:
  Tetrahydrofolate biosynthesis, GTP => THF (M00126)
  Betaine biosynthesis, choline => betaine (M00555)
  Glycine cleavage system (M00621)
